Path2Models BMID000000141369: Phenylalanine, tyrosine and tryptophan biosynthesis
Organism: Clostridium perfringens (strain SM101 / Type A)
23 reactions and 23 genes.
The model assigns no subsystems; reactions are grouped by the KEGG pathway of their KEGG reaction, so a group may be only a fragment of its pathway. Arrows are two-way because the pipeline did not curate directions.

- 2-oxoglutarate + L-tyrosine zwitterion ⇌ 3-(4-hydroxyphenyl)pyruvate + L-glutamate in the intracellular. L-tyrosine:2-oxoglutarate aminotransferase (EC 2.6.1.1, 2.6.1.5, 2.6.1.57, 2.6.1.9), encoded by CPR_1642. KEGG R00734.
- H(+) + H2O + dioxygen + L-tyrosine zwitterion ⇌ H(+) + NH4(+) + 3-(4-hydroxyphenyl)pyruvate + hydrogen peroxide in the intracellular. L-Tyrosine:oxygen oxidoreductase (deaminating) (EC 1.4.3.2), encoded by CPR_1642. KEGG R00729.
- pyruvate + L-tyrosine zwitterion ⇌ 3-(4-hydroxyphenyl)pyruvate + L-alanine zwitterion in the intracellular. L-tyrosine:pyruvate aminotransferase (EC 2.6.1.58), encoded by CPR_1642. KEGG R09254.
- pyruvate + L-phenylalanine ⇌ keto-phenylpyruvate + L-alanine zwitterion in the intracellular. L-phenylalanine:pyruvate aminotransferase (EC 2.6.1.58), encoded by CPR_1642. KEGG R00692.
- 2-oxoglutarate + L-phenylalanine ⇌ keto-phenylpyruvate + L-glutamate in the intracellular. L-Phenylalanine:2-oxoglutarate aminotransferase (EC 2.6.1.1, 2.6.1.24, 2.6.1.42, 2.6.1.5, 2.6.1.57, 2.6.1.58, 2.6.1.60, 2.6.1.7, 2.6.1.9), encoded by CPR_1642 or MetaCyc_GI76_346_MONOMER or MetaCyc_GI76_721_MONOMER or MetaCyc_GI76_1653_MONOMER or MetaCyc_GI76_1885_MONOMER. KEGG R00694.
- H(+) + anthranilate + pyruvate + L-glutamate ⇌ chorismate(2-) + L-glutamine zwitterion in the intracellular. Chorismate pyruvate-lyase (amino-accepting) (EC 4.1.3.27), encoded by MetaCyc_GI76_1110_MONOMER. KEGG R00986.
- chorismate(2-) + phosphate ⇌ 5-O-(1-carboxylatovinyl)-3-phosphonatoshikimate in the intracellular. 5-O-(1-Carboxyvinyl)-3-phosphoshikimate phosphate-lyase (chorismate-forming) (EC 4.2.3.5), encoded by CPR_0691 or MetaCyc_GI76_711_MONOMER. KEGG R01714.
- 3-phosphoshikimate + phosphoenolpyruvate ⇌ 5-O-(1-carboxylatovinyl)-3-phosphonatoshikimate + phosphate in the intracellular. Phosphoenolpyruvate:3-phosphoshikimate 5-O-(1-carboxyvinyl)-transferase (EC 2.5.1.19), encoded by CPR_0690 or MetaCyc_GI76_710_MONOMER. KEGG R03460.
- chorismate(2-) ⇌ prephenate in the intracellular. Chorismate pyruvatemutase (EC 5.4.99.5), encoded by CPR_1404 or MetaCyc_GI76_712_MONOMER. KEGG R01715.
- H2O + NAD(+) + L-phenylalanine ⇌ H(+) + NADH(2-) + NH4(+) + keto-phenylpyruvate in the intracellular. L-phenylalanine:NAD+ oxidoreductase (deaminating) (EC 1.4.1.20, 1.4.1.9), encoded by CPR_1642. KEGG R00688.
- H(+) + NADH(2-) + 3-Dehydroshikimate ⇌ shikimate + NAD(+) in the intracellular. shikimate:NAD+ 3-oxidoreductase (EC 1.1.1.-, 1.1.1.25, 1.1.1.282), encoded by CPR_0693. KEGG R06847.
- H(+) + 3-phosphoshikimate + ADP ⇌ ATP + shikimate in the intracellular. ATP:shikimate 3-phosphotransferase (EC 2.7.1.71), encoded by CPR_0694 or MetaCyc_GI76_714_MONOMER. KEGG R02412.
- H(+) + NADPH + 3-Dehydroshikimate ⇌ NADP(+) + shikimate in the intracellular. Shikimate:NADP+ 3-oxidoreductase (EC 1.1.1.25, 1.1.1.282), encoded by CPR_0693 or MetaCyc_GI76_713_MONOMER. KEGG R02413.
- 3-Dehydroshikimate + pyrroloquinoline quinol(3-) ⇌ pyrroloquinoline quinone + shikimate in the intracellular. Shikimate:pyrroloquinoline-quinone 3-oxidoreductase (EC 1.1.5.8, 1.1.99.25), encoded by CPR_0693. KEGG R02415.
- H2O + dioxygen + L-phenylalanine ⇌ NH4(+) + keto-phenylpyruvate + hydrogen peroxide in the intracellular. L-Phenylalanine:oxygen oxidoreductase (deaminating) (EC 1.4.3.2), encoded by CPR_1642. KEGG R00689.
- H2O + D-erythrose 4-phosphate(2-) + phosphoenolpyruvate ⇌ 7-phospho-2-dehydro-3-deoxy-D-arabino-heptonate + phosphate in the intracellular. Phosphoenolpyruvate:D-erythrose-4-phosphate C-(1-carboxyvinyl)transferase (phosphate hydrolysing, 2-carboxy-2-oxoethyl-forming) (EC 2.5.1.54, 4.1.2.15), encoded by CPR_0688 or MetaCyc_GI76_708_MONOMER. KEGG R01826.
- (-)-3-dehydroquinate + phosphate ⇌ 7-phospho-2-dehydro-3-deoxy-D-arabino-heptonate in the intracellular. 2-Dehydro-3-deoxy-D-arabino-heptonate 7-phosphate phosphate-lyase (cyclyzing) (EC 4.2.3.4, 4.6.1.3), encoded by CPR_0689 or MetaCyc_GI76_709_MONOMER. KEGG R03083.
- H2O + 3-Dehydroshikimate ⇌ (-)-3-dehydroquinate in the intracellular. 3-Dehydroquinate hydro-lyase (EC 4.2.1.10), encoded by CPR_0695 or MetaCyc_GI76_715_MONOMER. KEGG R03084.
- H2O + L-tryptophan zwitterion ⇌ indole + L-serine in the intracellular. L-serine hydro-lyase (adding indole; L-tryptophan-forming) (EC 4.2.1.122, 4.2.1.20), no gene assigned. KEGG R00674.
- indole + D-glyceraldehyde 3-phosphate ⇌ (1S,2R)-1-C-(indol-3-yl)glycerol 3-phosphate(2-) in the intracellular. (1S,2R)-1-C-(indol-3-yl)glycerol 3-phosphate D-glyceraldehyde-3-phosphate-lyase (EC 4.1.2.8, 4.2.1.20), no gene assigned. KEGG R02340.
- H(+) + 1-(2-carboxylatophenylamino)-1-deoxy-D-ribulose 5-phosphate(3-) ⇌ CO(2) + H2O + (1S,2R)-1-C-(indol-3-yl)glycerol 3-phosphate(2-) in the intracellular. 1-(2-Carboxyphenylamino)-1-deoxy-D-ribulose-5-phosphate carboxy-lyase(cyclizing) (EC 4.1.1.48), no gene assigned. KEGG R03508.
- anthranilate + 5-phosphoribosyl diphosphate ⇌ diphosphate(3-) + N-(5-phosphonato-beta-D-ribosyl)anthranilate in the intracellular. N-(5-Phospho-D-ribosyl)anthranilate:pyrophosphate phosphoribosyl-transferase (EC 2.4.2.18), encoded by MetaCyc_GI76_1109_MONOMER. KEGG R01073.
- N-(5-phosphonato-beta-D-ribosyl)anthranilate ⇌ 1-(2-carboxylatophenylamino)-1-deoxy-D-ribulose 5-phosphate(3-) in the intracellular. N-(5-Phospho-beta-D-ribosyl)anthranilate ketol-isomerase (EC 5.3.1.24), encoded by MetaCyc_GI76_1109_MONOMER. KEGG R03509.

Genes: CPR_1642, MetaCyc_GI76_346_MONOMER, MetaCyc_GI76_721_MONOMER, MetaCyc_GI76_1653_MONOMER, MetaCyc_GI76_1885_MONOMER, CPR_0688, MetaCyc_GI76_708_MONOMER, CPR_0691, MetaCyc_GI76_711_MONOMER, CPR_1404, MetaCyc_GI76_712_MONOMER, CPR_0690, MetaCyc_GI76_710_MONOMER, CPR_0694, MetaCyc_GI76_714_MONOMER, CPR_0693, MetaCyc_GI76_713_MONOMER, CPR_0695, MetaCyc_GI76_715_MONOMER, CPR_0689, MetaCyc_GI76_709_MONOMER, MetaCyc_GI76_1110_MONOMER, MetaCyc_GI76_1109_MONOMER